NAD metabolism in Escherichia coli KTE71
Subsystem of AGORA2 Escherichia coli KTE71, a genome-scale metabolic model of Escherichia coli KTE71, version 2.01. It holds 20 reactions and 27 genes.

1. L-aspartate oxidase (ASPO1), EC 1.4.3.16
   L-aspartate + H2O + O2 → Hydrogen peroxide + Ammonium + Oxaloacetate  (cytosol)
   Genes: WP_001094491.1 or A1UE_RS07320

2. L-aspartate oxidase (ASPO5), EC 1.4.3.16
   L-aspartate + Fumarate → H+ + Iminoaspartate + Succinate  (cytosol)

3. quinolinate synthase (QULNS), EC 4.1.99.-
   Dihydroxyacetone phosphate + Iminoaspartate → 2 H2O + phosphate + quinolinate(2-)  (cytosol)
   Genes: 1182678.3.1105.peg

4. Nicotinate-Nucleotide Diphosphorylase (Carboxylating) (NNDPR), EC 2.4.2.19
   2 H+ + 5-Phospho-alpha-D-ribose 1-diphosphate + quinolinate(2-) → CO2 + Nicotinate D-ribonucleotide + Diphosphate  (cytosol)
   Genes: 1182678.3.480.peg

5. Nicotinate-Nucleotide Adenylyltransferase (NNATr), EC 2.7.7.1, 2.7.7.18
   ATP + H+ + Nicotinate D-ribonucleotide → Deamino-NAD+ + Diphosphate  (cytosol)
   Genes: 1182678.3.1004_4.peg

6. NAD synthase (nh3) (NADS1), EC 6.3.1.5, 6.3.5.1
   ATP + Deamino-NAD+ + Ammonium → AMP + H+ + NAD+ + Diphosphate  (cytosol)
   Genes: 1182678.3.2461.peg

7. NAD Synthase (Glutamine-Hydrolysing) (NADS2), EC 6.3.5.1
   ATP + Deamino-NAD+ + L-glutamine + H2O → AMP + L-glutamate + H+ + NAD+ + Diphosphate  (cytosol)
   Genes: WP_016241398.1

8. Nicotinate-nucleotide dimethylbenzimidazole phosphoribosyltransferase (NNDMBRT), EC 2.4.2.21
   5,6-Dimethylbenzimidazole + Nicotinate D-ribonucleotide → N1-(5-Phospho-alpha-D-ribosyl)-5,6-dimethylbenzimidazole + H+ + Nicotinate  (cytosol)
   Genes: A1UE_RS10490 or WP_001193786.1

9. NAPRTase (NAPRT), EC 2.4.2.11
   H+ + Nicotinate + 5-Phospho-alpha-D-ribose 1-diphosphate → Nicotinate D-ribonucleotide + Diphosphate  (cytosol)
   Genes: A1UE_RS17165 or WP_001307697.1

10. Nicotinate D-Ribonucleotide Phosphohydrolase (NT5C), EC 3.1.3.-, 3.1.3.5
   H2O + Nicotinate D-ribonucleotide → Nicotinate D-ribonucleoside + phosphate  (cytosol)
   Genes: A1UE_RS19215

11. nucleotide phosphatase (NP1_r), EC 2.4.2.1
   H+ + Nicotinate + alpha-D-Ribose 1-phosphate ⇌ Nicotinate D-ribonucleoside + phosphate  (cytosol)
   Genes: A1UE_RS21585 or (WP_000084573.1 or WP_000224879.1)

12. L-aspartate oxidase (ASPO6), EC 1.4.3.16
   L-aspartate + O2 → Hydrogen peroxide + H+ + Iminoaspartate  (cytosol)
   Genes: 1182678.3.3410.peg

13. NAD Kinase (NADK), EC 2.7.1.23
   ATP + NAD+ → ADP + H+ + NADP+  (cytosol)
   Genes: A1UE_RS07120

14. NAD kinase (dTTP) (NADK2), EC 2.7.1.23
   dTTP + NAD+ → dTDP + H+ + NADP+  (cytosol)
   Genes: A1UE_RS07120

15. NADP phosphatase (NADPPPS), EC 3.1.3.-, 3.1.3.1, 3.1.3.2
   H2O + NADP+ → NAD+ + phosphate  (cytosol)
   Genes: WP_001299673.1

16. nicotinamide-nucleotide adenylyltransferase (NMNAT), EC 2.7.7.1, 2.7.7.18
   ATP + H+ + NMN → NAD+ + Diphosphate  (cytosol)
   Genes: A1UE_RS21555 or A1UE_RS18570

17. NMN phosphatase (NMNPH), EC 3.1.3.2
   ADP + H+ + NMN → ATP + N-Ribosylnicotinamide  (cytosol)
   Genes: A1UE_RS21555 or A1UE_RS21385

18. Purine-Nucleoside Phosphorylase (PNP), EC 2.4.2.-, 2.4.2.1
   phosphate + N-Ribosylnicotinamide ⇌ H+ + Nicotinamide + alpha-D-Ribose 1-phosphate  (cytosol)
   Genes: A1UE_RS21585 or (WP_000084573.1 or WP_000224879.1)

19. nicotinamidase (NNAM), EC 3.5.1.19
   H2O + Nicotinamide → Nicotinate + Ammonium  (cytosol)
   Genes: A1UE_RS11640

20. NAD(P) transhydrogenase (B-specific) (THD1), EC 1.6.1.1
   NAD+ + NADPH ⇌ NADH + NADP+  (cytosol)
   Genes: (A1UE_RS00050 or WP_001120810.1) or A1UE_RS12470 or (WP_000014036.1 or A1UE_RS12475)

Genes: WP_001094491.1, A1UE_RS07320, 1182678.3.3410.peg, A1UE_RS07120, WP_001299673.1, 1182678.3.2461.peg, WP_016241398.1, A1UE_RS17165, WP_001307697.1, A1UE_RS21555, A1UE_RS18570, A1UE_RS21385, A1UE_RS11640, 1182678.3.1004_4.peg, A1UE_RS10490, WP_001193786.1, 1182678.3.480.peg, A1UE_RS21585, WP_000084573.1, WP_000224879.1, A1UE_RS19215, 1182678.3.1105.peg, A1UE_RS00050, WP_001120810.1, A1UE_RS12470, WP_000014036.1, A1UE_RS12475